Path2Models BMID000000141036: Phenylpropanoid biosynthesis
Organism: Nocardia cyriacigeorgica (strain GUH-2)
4 reactions and 3 genes.
The model assigns no subsystems; reactions are grouped by the KEGG pathway of their KEGG reaction, so a group may be only a fragment of its pathway. Arrows are two-way because the pipeline did not curate directions.

1. Donor:hydrogen-peroxide oxidoreductase (MNXR15520_i), EC 1.11.1.21, 1.11.1.7
   4-hydroxycinnamyl alcohol <=> p-hydroxyphenyl lignin  (intracellular)
   Genes: NOCYR_2744

2. Donor:hydrogen-peroxide oxidoreductase (MNXR15083_i), EC 1.11.1.21, 1.11.1.7
   coniferol <=> guaiacyl lignin  (intracellular)
   Genes: NOCYR_2744

3. Donor:hydrogen-peroxide oxidoreductase (MNXR35951_i), EC 1.11.1.21, 1.11.1.7
   sinapyl alcohol <=> syringal lignin  (intracellular)
   Genes: NOCYR_2744

4. beta-D-Glucosyl-2-coumarinate glucohydrolase (MNXR942_i), EC 3.2.1.21
   H2O + cis-beta-D-glucosyl-2-hydroxycinnamate <=> cis-2-coumarate + D-glucopyranose  (intracellular)
   Genes: NOCYR_2713 or NOCYR_2810

Genes: NOCYR_2744, NOCYR_2713, NOCYR_2810